# Cardiolipin Biosynthesis CL(14:0/i-14:0/i-19:0/20:0) (SMP0277642)

Organism: Mus musculus
Category: Metabolite Pathway / Metabolic

## Summary
Cardiolipin (CL) is an important component of the inner mitochondrial membrane where it constitutes about 20% of the total lipid composition. It is essential for the optimal function of numerous enzymes that are involved in mitochondrial energy metabolism (Wikipedia). Cardiolipin biosynthesis occurs mainly in the mitochondria, but there also exists an alternative synthesis route for CDP-diacylglycerol that takes place in the endoplasmic reticulum. This second route may supplement this pathway. All membrane-localized enzymes are coloured dark green in the image. First, dihydroxyacetone phosphate (or glycerone phosphate) from glycolysis is used by the cytosolic enzyme glycerol-3-phosphate dehydrogenase [NAD(+)] to synthesize sn-glycerol 3-phosphate. Second, the mitochondrial outer membrane enzyme glycerol-3-phosphate acyltransferase esterifies an acyl-group to the sn-1 position of sn-glycerol 3-phosphate to form 1-acyl-sn-glycerol 3-phosphate (lysophosphatidic acid or LPA). Third, the enzyme 1-acyl-sn-glycerol-3-phosphate acyltransferase converts LPA into phosphatidic acid (PA or 1,2-diacyl-sn-glycerol 3-phosphate) by esterifying an acyl-group to the sn-2 position of the glycerol backbone. PA is then transferred to the inner mitochondrial membrane to continue cardiolipin synthesis. Fourth, magnesium-dependent phosphatidate cytidylyltransferase catalyzes the conversion of PA into CDP-diacylglycerol. Fifth, CDP-diacylglycerol--glycerol-3-phosphate 3-phosphatidyltransferase synthesizes phosphatidylglycerophosphate (PGP). Sixth, phosphatidylglycerophosphatase and protein-tyrosine phosphatase dephosphorylates PGP to form phosphatidylglycerol (PG). Last, cardiolipin synthase catalyzes the synthesis of cardiolipin by transferring a phosphatidyl group from a second CDP-diacylglycerol to PG. It requires a divalent metal cation cofactor.

## References
PMID 3027100, PMID 3755721, PMID 3015943, PMID 1721057, PMID 16682971, PMID 16141072